Gut microbiome atlas model msp_0687: Cysteine and methionine metabolism
Organism: Prevotella sp. UBA630 (metagenomic species pangenome msp_0687)
22 reactions.
The model file names no subsystems; reactions are grouped by the subsystem or pathway that their identifiers have in BiGG, VMH, KEGG or MetaCyc, so a group may be only a fragment of its pathway.

1. serine O-acetyltransferase, EC 2.3.1.30
   Acetyl-CoA + L-Serine -> CoA + O-Acetyl-L-serine  (cytosol)

2. O3-Acetyl-L-serine acetate-lyase (adding hydrogen sulfide), EC 2.5.1.47, 2.5.1.65, 4.2.99.8
   H2S + O-Acetyl-L-serine -> Acetate + H+ + L-Cysteine  (cytosol)

3. O-Acetyl-L-homoserine succinate-lyase (adding cysteine), EC 2.5.1.49, 4.2.99.9
   L-Cysteine + O-Acetyl-L-homoserine <-> Acetate + Cystathionine  (cytosol)

4. L-Cysteine L-homocysteine-lyase (deaminating), EC 4.1.99.1, 4.4.1.1, 4.4.1.8
   H2O + L-Cysteine -> NH3 + Pyruvate + H2S  (cytosol)

5. L-Cystine Lysteine-lyase (deaminating), EC 4.4.1.1, 4.4.1.8
   H2O + L-Cystine <-> NH3 + Pyruvate + Thiocysteine  (cytosol)

6. O-Acetyl-L-homoserine acetate-lyase (adding methanethiol), EC 2.5.1.49, 4.2.99.8, 4.2.99.10
   H2S + O-Acetyl-L-homoserine -> Acetate + H+ + Homocysteine  (cytosol)

7. 5-Methyltetrahydrofolate:L-homocysteine S-methyltransferase, EC 2.1.1.13, 2.1.1.14
   5-Methyltetrahydrofolate + Homocysteine -> L-Methionine + Tetrahydrofolate  (cytosol)

8. ATP:L-methione S-adenosyltransferase, EC 2.5.1.6
   H2O + ATP + L-Methionine <-> Phosphate + PPi + S-Adenosyl-L-methionine  (cytosol)

9. S-Adenosyl-L-methionine:DNA (cytosine-5-)-methyltransferase, EC 2.1.1.37
   S-Adenosyl-L-methionine + DNA cytosine -> S-Adenosyl-homocysteine + H+ + DNA 5-methylcytosine  (cytosol)

10. S-Adenosyl-L-homocysteine homocysteinylribohydrolase, EC 3.2.2.9
   H2O + S-Adenosyl-homocysteine <-> Adenine + S-Ribosylhomocysteine  (cytosol)

11. Methylthioadenosine methylthioribohydrolase, EC 3.2.2.16, 3.2.2.9
   H2O + 5-Methylthioadenosine <-> Adenine + 5-Methylthio-D-ribose  (cytosol)

12. 5-Methyltetrahydropteroyltri-L-glutamate:L-homocysteine, EC 2.1.1.14
   5-Methyltetrahydropteroyltri-L-glutamate + Homocysteine -> L-Methionine + Tetrahydropteroyltri-L-glutamate  (cytosol)

13. O-Succinyl-L-homoserine succinate-lyase (adding cysteine), EC 2.5.1.48, 4.2.99.9, 2.5.1.-
   H2S + O-Succinyl-L-homoserine -> Succinate + H+ + Homocysteine  (cytosol)

14. L-Cysteine:2-oxoglutarate aminotransferase, EC 2.6.1.3, 2.6.1.1
   2-Oxoglutarate + L-Cysteine <-> L-Glutamate + Mercaptopyruvate  (cytosol)

15. L-Cysteate:2-oxoglutarate aminotransferase, EC 2.6.1.1
   2-Oxoglutarate + L-Cysteate <-> L-Glutamate + 3-Sulfopyruvate  (cytosol)

16. 3-Sulfino-L-alanine:2-oxoglutarate aminotransferase, EC 2.6.1.1
   L-Glutamate + 3-Sulfinopyruvate -> 2-Oxoglutarate + 3-Sulfinoalanine  (cytosol)

17. L-Serine hydro-lyase (deaminating), EC 4.3.1.17
   L-Serine <-> H2O + Dehydroalanine  (cytosol)

18. Acetyl-CoA:L-homoserine O-acetyltransferase, EC 2.3.1.31
   Acetyl-CoA + L-Homoserine -> CoA + O-Acetyl-L-homoserine  (cytosol)

19. O-Acetyl-L-homoserine acetate-lyase (adding methanethiol), EC 2.5.1.49
   H2S2O3 + O-Acetyl-L-homoserine + trdrd -> Acetate + Sulfite + Homocysteine + trdox  (cytosol)

20. Succinyl-CoA:L-homoserine O-succinyltransferase, EC 2.3.1.46
   Succinyl-CoA + L-Homoserine -> CoA + O-Succinyl-L-homoserine  (cytosol)

21. O-Succinyl-L-homoserine succinate-lyase (adding cysteine), EC 2.5.1.48, 4.2.99.9
   H2O + O-Succinyl-L-homoserine -> NH3 + Succinate + H+ + 2-Oxobutyrate  (cytosol)

22. L-methionine:oxidized-thioredoxin S-oxidoreductase, EC 1.8.4.13, 1.8.4.14
   L-Methionine S-oxide + trdrd -> H2O + L-Methionine + trdox  (cytosol)